# Aminoacyl-tRNA biosynthesis - Chlamydia trachomatis C/TW-3
KEGG pathway ctct00970
Organism: Chlamydia trachomatis C/TW-3 (Prokaryotes > Bacteria > Chlamydiota > Chlamydia)
Derived from the reference map by orthology, which does not show that the pathway is active here.
Class: Genetic Information Processing > Translation

Reactions:
* L-Tyrosine => L-Tyrosyl-tRNA(Tyr). ATP + L-Tyrosine + tRNA(Tyr) <=> AMP + Diphosphate + L-Tyrosyl-tRNA(Tyr) (R02918, EC 6.1.1.1). Catalysed by tyrosyl-tRNA synthetase: CTW3_00340.
* L-Alanine => L-Alanyl-tRNA. ATP + L-Alanine + tRNA(Ala) <=> AMP + Diphosphate + L-Alanyl-tRNA (R03038, EC 6.1.1.7). Catalysed by alanyl-tRNA synthetase: CTW3_04185.
* L-Arginine => L-Arginyl-tRNA(Arg). ATP + L-Arginine + tRNA(Arg) <=> AMP + Diphosphate + L-Arginyl-tRNA(Arg) (R03646, EC 6.1.1.19). Catalysed by arginyl-tRNA synthetase: CTW3_02510.
* L-Asparaginyl-tRNA(Asn) => L-Aspartyl-tRNA(Asn). L-Asparaginyl-tRNA(Asn) + L-Glutamate + Orthophosphate + ADP <=> L-Aspartyl-tRNA(Asn) + L-Glutamine + ATP + H2O (R04212, EC 6.3.5.6). Catalysed by aspartyl-tRNA(Asn)/glutamyl-tRNA(Gln) amidotransferase subunit A: CTW3_00020; aspartyl-tRNA(Asn)/glutamyl-tRNA(Gln) amidotransferase subunit B: CTW3_00025; aspartyl-tRNA(Asn)/glutamyl-tRNA(Gln) amidotransferase subunit C: CTW3_00015.
* L-Cysteine => L-Cysteinyl-tRNA(Cys). ATP + L-Cysteine + tRNA(Cys) <=> AMP + Diphosphate + L-Cysteinyl-tRNA(Cys) (R03650, EC 6.1.1.16). Catalysed by cysteinyl-tRNA synthetase: CTW3_04390.
* Glutaminyl-tRNA => L-Glutamyl-tRNA(Gln). Glutaminyl-tRNA + L-Glutamate + Orthophosphate + ADP <=> L-Glutamyl-tRNA(Gln) + L-Glutamine + ATP + H2O (R03905, EC 6.3.5.7). Catalysed by aspartyl-tRNA(Asn)/glutamyl-tRNA(Gln) amidotransferase subunit A: CTW3_00020; aspartyl-tRNA(Asn)/glutamyl-tRNA(Gln) amidotransferase subunit B: CTW3_00025; aspartyl-tRNA(Asn)/glutamyl-tRNA(Gln) amidotransferase subunit C: CTW3_00015.
* Glycine => Glycyl-tRNA(Gly). ATP + Glycine + tRNA(Gly) <=> AMP + Diphosphate + Glycyl-tRNA(Gly) (R03654, EC 6.1.1.14). Catalysed by glycyl-tRNA synthetase: CTW3_04460.
* L-Histidine => L-Histidyl-tRNA(His). ATP + L-Histidine + tRNA(His) <=> AMP + Diphosphate + L-Histidyl-tRNA(His) (R03655, EC 6.1.1.21). Catalysed by histidyl-tRNA synthetase: CTW3_03015.
* L-Isoleucine => L-Isoleucyl-tRNA(Ile). ATP + L-Isoleucine + tRNA(Ile) <=> AMP + Diphosphate + L-Isoleucyl-tRNA(Ile) (R03656, EC 6.1.1.5). Catalysed by isoleucyl-tRNA synthetase: CTW3_00105.
* L-Leucine => L-Leucyl-tRNA. ATP + L-Leucine + tRNA(Leu) <=> AMP + Diphosphate + L-Leucyl-tRNA (R03657, EC 6.1.1.4). Catalysed by leucyl-tRNA synthetase: CTW3_01130.
* L-Lysine => L-Lysyl-tRNA. ATP + L-Lysine + tRNA(Lys) <=> AMP + Diphosphate + L-Lysyl-tRNA (R03658, EC 6.1.1.6). Catalysed by lysyl-tRNA synthetase, class II: CTW3_04385.
* L-Methionine => L-Methionyl-tRNA. ATP + L-Methionine + tRNA(Met) <=> AMP + Diphosphate + L-Methionyl-tRNA (R03659, EC 6.1.1.10). Catalysed by methionyl-tRNA synthetase: CTW3_00170.
* L-Methionyl-tRNA + 10-Formyltetrahydrofolate <=> Tetrahydrofolate + N-Formylmethionyl-tRNA (R03940, EC 2.1.2.9). Catalysed by methionyl-tRNA formyltransferase: CTW3_02945.
* L-Phenylalanine => L-Phenylalanyl-tRNA(Phe). ATP + L-Phenylalanine + tRNA(Phe) <=> AMP + Diphosphate + L-Phenylalanyl-tRNA(Phe) (R03660, EC 6.1.1.20). Catalysed by phenylalanyl-tRNA synthetase alpha chain: CTW3_04700; phenylalanyl-tRNA synthetase beta chain: CTW3_02635.
* L-Proline => L-Prolyl-tRNA(Pro). ATP + L-Proline + tRNA(Pro) <=> AMP + Diphosphate + L-Prolyl-tRNA(Pro) (R03661, EC 6.1.1.15). Catalysed by prolyl-tRNA synthetase: CTW3_02145.
* L-Serine => L-Seryl-tRNA(Ser). ATP + L-Serine + tRNA(Ser) <=> AMP + Diphosphate + L-Seryl-tRNA(Ser) (R03662, EC 6.1.1.11). Catalysed by seryl-tRNA synthetase: CTW3_04060.
* L-Threonine => L-Threonyl-tRNA(Thr). ATP + L-Threonine + tRNA(Thr) <=> AMP + Diphosphate + L-Threonyl-tRNA(Thr) (R03663, EC 6.1.1.3). Catalysed by threonyl-tRNA synthetase: CTW3_03210.
* L-Tryptophan => L-Tryptophanyl-tRNA(Trp). ATP + L-Tryptophan + tRNA(Trp) <=> AMP + Diphosphate + L-Tryptophanyl-tRNA(Trp) (R03664, EC 6.1.1.2). Catalysed by tryptophanyl-tRNA synthetase: CTW3_03230.
* L-Valine => L-Valyl-tRNA(Val). ATP + L-Valine + tRNA(Val) <=> AMP + Diphosphate + L-Valyl-tRNA(Val) (R03665, EC 6.1.1.9). Catalysed by valyl-tRNA synthetase: CTW3_01625.
* L-Aspartate => L-Aspartyl-tRNA(Asp). tRNA(Asp) + L-Aspartate + ATP <=> L-Aspartyl-tRNA(Asp) + Diphosphate + AMP (R05577, EC 6.1.1.12). Catalysed by aspartyl-tRNA synthetase: CTW3_03010.
* L-Glutamate => L-Glutamyl-tRNA(Glu). tRNA(Glu) + L-Glutamate + ATP <=> L-Glutamyl-tRNA(Glu) + Diphosphate + AMP (R05578, EC 6.1.1.17). Catalysed by glutamyl-tRNA synthetase: CTW3_02450.
* L-Serine => L-Seryl-tRNA(Sec). ATP + L-Serine + tRNA(Sec) <=> AMP + Diphosphate + L-Seryl-tRNA(Sec) (R08218, EC 6.1.1.11). Catalysed by seryl-tRNA synthetase: CTW3_04060.

Other genes on the map:
* CTW3_03515: tRNA-Ala [K14218]
* CTW3_00975: tRNA-Ala [K14218]
* CTW3_03630: tRNA-Arg [K14219]
* CTW3_02590: tRNA-Arg [K14219]
* CTW3_03325: tRNA-Arg [K14219]
* CTW3_00200: tRNA-Asn [K14220]
* CTW3_01195: tRNA-Asp [K14221]
* CTW3_04245: tRNA-Cys [K14222]
* CTW3_04480: tRNA-Gln [K14223]
* CTW3_03760: tRNA-Glu [K14224]
* CTW3_03790: tRNA-Gly [K14225]
* CTW3_03945: tRNA-Gly [K14225]
* CTW3_04115: tRNA-His [K14226]
* CTW3_00970: tRNA-Ile [K14227]
* CTW3_02990: tRNA-Leu [K14228]
* CTW3_02570: tRNA-Leu [K14228]
* CTW3_02810: tRNA-Leu [K14228]
* CTW3_02615: tRNA-Leu [K14228]
* CTW3_04865: tRNA-Leu [K14228]
* CTW3_03755: tRNA-Lys [K14229]
* CTW3_01115: tRNA-Met [K14230]
* CTW3_01120: tRNA-Met [K14230]
* CTW3_01775: tRNA-Met [K14230]
* CTW3_02300: tRNA-Phe [K14231]
* CTW3_00325: tRNA-Pro [K14232]
* CTW3_03480: tRNA-Pro [K14232]
* CTW3_02265: tRNA-Ser [K14233]
* CTW3_04705: tRNA-Ser [K14233]
* CTW3_02760: tRNA-Ser [K14233]
* CTW3_01950: tRNA-Ser [K14233]
* CTW3_03735: tRNA-Thr [K14234]
* CTW3_00755: tRNA-Thr [K14234]
* CTW3_01740: tRNA-Thr [K14234]
* CTW3_01730: tRNA-Trp [K14235]
* CTW3_00760: tRNA-Tyr [K14236]
* CTW3_04660: tRNA-Val [K14237]
* CTW3_01200: tRNA-Val [K14237]
